alpha-Linolenic acid metabolism in Burkholderia pseudomallei (strain 1710b)
Subsystem of Path2Models BMID000000141029, a genome-scale metabolic model of Burkholderia pseudomallei (strain 1710b). It holds 11 reactions and 26 genes.
The model assigns no subsystems; reactions are grouped by the KEGG pathway of their KEGG reaction, so a group may be only a fragment of its pathway. Arrows are two-way because the pipeline did not curate directions.

reaction | equation | compartment | EC | gene rule | PMID
R07899 | CoA + OPC4-3-ketoacyl-CoA <=> acetyl-CoA(4-) + jasmonoyl-CoA | intracellular | 2.3.1.16 | BURPS1710b_0585 or BURPS1710b_0859 or BURPS1710b_3565 or MetaCyc_GBYB_5610_MONOMER or MetaCyc_GBYB_3565_MONOMER or MetaCyc_GBYB_585_MONOMER | -
R07902 | H2O + jasmonoyl-CoA <=> H(+) + CoA + (+)-7-iso-jasmonate | intracellular | 3.1.2.20, 3.2.1.- | MetaCyc_GBYB_2468_MONOMER or MetaCyc_GBYB_2942_MONOMER | -
R07895 | CoA + OPC6-3-ketoacyl-CoA <=> acetyl-CoA(4-) + OPC4-CoA | intracellular | 2.3.1.16 | BURPS1710b_0585 or BURPS1710b_0859 or BURPS1710b_3565 or MetaCyc_GBYB_5610_MONOMER or MetaCyc_GBYB_3565_MONOMER or MetaCyc_GBYB_585_MONOMER | -
R07891 | CoA + OPC8-3-ketoacyl-CoA <=> acetyl-CoA(4-) + OPC6-CoA | intracellular | 2.3.1.16 | BURPS1710b_0585 or BURPS1710b_0859 or BURPS1710b_3565 or MetaCyc_GBYB_5610_MONOMER or MetaCyc_GBYB_3565_MONOMER or MetaCyc_GBYB_585_MONOMER | -
R07890 | H(+) + NADH(2-) + OPC8-3-ketoacyl-CoA <=> OPC8-3-hydroxyacyl-CoA + NAD(+) | intracellular | 1.1.1.211, 1.1.1.35 | MetaCyc_GBYB_858_MONOMER or MetaCyc_GBYB_1079_MONOMER or MetaCyc_GBYB_1576_MONOMER | -
R07889 | H2O + OPC8-trans-2-enoyl-CoA <=> OPC8-3-hydroxyacyl-CoA | intracellular | 4.2.1.17, 4.2.1.74 | MetaCyc_GBYB_5981_MONOMER or MetaCyc_GBYB_6081_MONOMER or MetaCyc_GBYB_634_MONOMER or MetaCyc_GBYB_4267_MONOMER or MetaCyc_GBYB_4950_MONOMER or MetaCyc_GBYB_5980_MONOMER or MetaCyc_GBYB_6159_MONOMER or MetaCyc_GBYB_6410_MONOMER or MetaCyc_GBYB_603_MONOMER or MetaCyc_GBYB_861_MONOMER or MetaCyc_GBYB_1463_MONOMER or MetaCyc_GBYB_1985_MONOMER or MetaCyc_GBYB_3563_MONOMER or MetaCyc_GBYB_3566_MONOMER | -
R07894 | H(+) + NADH(2-) + OPC6-3-ketoacyl-CoA <=> OPC6-3-hydroxyacyl-CoA + NAD(+) | intracellular | 1.1.1.211, 1.1.1.35 | MetaCyc_GBYB_858_MONOMER or MetaCyc_GBYB_1079_MONOMER or MetaCyc_GBYB_1576_MONOMER | -
R07893 | H2O + OPC6-trans-2-enoyl-CoA <=> OPC6-3-hydroxyacyl-CoA | intracellular | 4.2.1.17, 4.2.1.74 | MetaCyc_GBYB_5981_MONOMER or MetaCyc_GBYB_6081_MONOMER or MetaCyc_GBYB_634_MONOMER or MetaCyc_GBYB_4267_MONOMER or MetaCyc_GBYB_4950_MONOMER or MetaCyc_GBYB_5980_MONOMER or MetaCyc_GBYB_6159_MONOMER or MetaCyc_GBYB_6410_MONOMER or MetaCyc_GBYB_603_MONOMER or MetaCyc_GBYB_861_MONOMER or MetaCyc_GBYB_1463_MONOMER or MetaCyc_GBYB_1985_MONOMER or MetaCyc_GBYB_3563_MONOMER or MetaCyc_GBYB_3566_MONOMER | -
R07898 | H(+) + NADH(2-) + OPC4-3-ketoacyl-CoA <=> OPC4-3-hydroxyacyl-CoA + NAD(+) | intracellular | 1.1.1.211, 1.1.1.35 | MetaCyc_GBYB_858_MONOMER or MetaCyc_GBYB_1079_MONOMER or MetaCyc_GBYB_1576_MONOMER | -
R07897 | H2O + OPC4-trans-2-enoyl-CoA <=> OPC4-3-hydroxyacyl-CoA | intracellular | 4.2.1.17, 4.2.1.74 | MetaCyc_GBYB_5981_MONOMER or MetaCyc_GBYB_6081_MONOMER or MetaCyc_GBYB_634_MONOMER or MetaCyc_GBYB_4267_MONOMER or MetaCyc_GBYB_4950_MONOMER or MetaCyc_GBYB_5980_MONOMER or MetaCyc_GBYB_6159_MONOMER or MetaCyc_GBYB_6410_MONOMER or MetaCyc_GBYB_603_MONOMER or MetaCyc_GBYB_861_MONOMER or MetaCyc_GBYB_1463_MONOMER or MetaCyc_GBYB_1985_MONOMER or MetaCyc_GBYB_3563_MONOMER or MetaCyc_GBYB_3566_MONOMER | -
R07859 | alpha-linolenate + 1-acylglycerophosphocholine <=> a 1,2-diacyl-sn-glycero-3-phosphocholine + H2O | intracellular | 3.1.1.4 | MetaCyc_GBYB_4513_MONOMER | -

Genes: BURPS1710b_0585, BURPS1710b_0859, BURPS1710b_3565, MetaCyc_GBYB_5610_MONOMER, MetaCyc_GBYB_3565_MONOMER, MetaCyc_GBYB_585_MONOMER, MetaCyc_GBYB_858_MONOMER, MetaCyc_GBYB_1079_MONOMER, MetaCyc_GBYB_1576_MONOMER, MetaCyc_GBYB_2468_MONOMER, MetaCyc_GBYB_2942_MONOMER, MetaCyc_GBYB_5981_MONOMER, MetaCyc_GBYB_6081_MONOMER, MetaCyc_GBYB_634_MONOMER, MetaCyc_GBYB_4267_MONOMER, MetaCyc_GBYB_4950_MONOMER, MetaCyc_GBYB_5980_MONOMER, MetaCyc_GBYB_6159_MONOMER, MetaCyc_GBYB_6410_MONOMER, MetaCyc_GBYB_603_MONOMER, MetaCyc_GBYB_861_MONOMER, MetaCyc_GBYB_1463_MONOMER, MetaCyc_GBYB_1985_MONOMER, MetaCyc_GBYB_3563_MONOMER, MetaCyc_GBYB_3566_MONOMER, MetaCyc_GBYB_4513_MONOMER